Listeria_monocytogenes_J0161_FSL_R2_499 (opencobra/cobratoolbox): CoA synthesis
Organism: Listeria monocytogenes J0161
10 reactions and 10 genes.

- CoA + apoprotein -> H+ + acyl carrier protein + adenosine 3',5'-bismonophosphate(4-) in the cytosol. acyl-carrier protein synthase (EC 2.7.8.7), encoded by 393130.11.peg.936.
- H2O + 3-methyl-2-oxobutanoate + 5,10-Methylenetetrahydrofolate -> 5,6,7,8-Tetrahydrofolate + 2-Dehydropantoate in the cytosol. 3-methyl-2-oxobutanoate hydroxymethyltransferase (EC 2.1.2.11), encoded by 393130.11.peg.1950.
- H+ + NADPH + 2-Dehydropantoate <-> NADP+ + (R)-Pantoate in the cytosol. 2 dehydropantoate 2 reductase, encoded by 393130.11.peg.2096 or 393130.11.peg.2036.
- ATP + beta-alanine + (R)-Pantoate -> H+ + AMP + Diphosphate + (R)-Pantothenate in the cytosol. pantothenate synthase (EC 6.3.2.1), encoded by 393130.11.peg.1949.
- ATP + (R)-Pantothenate -> H+ + ADP + D-4'-Phosphopantothenate in the cytosol. pantothenate kinase (EC 2.7.1.33), encoded by 393130.11.peg.230 or 393130.11.peg.974.
- ATP + L-cysteine + D-4'-Phosphopantothenate -> H+ + AMP + Diphosphate + N-((R)-4-Phosphopantothenoyl)-L-cysteine in the cytosol. phosphopantothenate-cysteine ligase (EC 6.3.2, 6.3.2.5), encoded by 393130.11.peg.1872.
- H+ + N-((R)-4-Phosphopantothenoyl)-L-cysteine -> CO2 + Pantetheine 4'-phosphate in the cytosol. phosphopantothenoylcysteine decarboxylase (EC 4.1.1.36), encoded by 393130.11.peg.1872 and 393130.11.peg.1872.
- H+ + ATP + Pantetheine 4'-phosphate -> Diphosphate + Dephospho-CoA in the cytosol. Phosphopantetheine adenylyltransferase (EC 2.7.7.3), encoded by 393130.11.peg.2102.
- ATP + Dephospho-CoA -> H+ + CoA + ADP in the cytosol. dephospho-CoA kinase (EC 2.7.1.24), encoded by 393130.11.peg.1610.
- CTP + L-cysteine + D-4'-Phosphopantothenate -> H+ + Diphosphate + CMP + N-((R)-4-Phosphopantothenoyl)-L-cysteine in the cytosol. (R)-4-Phosphopantothenate:L-cysteine ligase EC:6.3.2.5, encoded by 393130.11.peg.1872.

Genes: 393130.11.peg.936, 393130.11.peg.1610, 393130.11.peg.2096, 393130.11.peg.2036, 393130.11.peg.1950, 393130.11.peg.1949, 393130.11.peg.230, 393130.11.peg.974, 393130.11.peg.1872, 393130.11.peg.2102